# Cardiolipin Biosynthesis CL(20:3(11Z,14Z,17Z)/16:1(9Z)/20:3(11Z,14Z,17Z)/18:1(9Z)) (SMP0688637)

Organism: Rattus norvegicus
Category: Metabolite Pathway / Metabolic
Propagated by homology from SMP023630

## Description
Cardiolipin (CL) is an important component of the inner mitochondrial membrane where it constitutes about 20% of the total lipid composition. It is essential for the optimal function of numerous enzymes that are involved in mitochondrial energy metabolism (Wikipedia). Cardiolipin biosynthesis occurs mainly in the mitochondria, but there also exists an alternative synthesis route for CDP-diacylglycerol that takes place in the endoplasmic reticulum. This second route may supplement this pathway. All membrane-localized enzymes are coloured dark green in the image. First, dihydroxyacetone phosphate (or glycerone phosphate) from glycolysis is used by the cytosolic enzyme glycerol-3-phosphate dehydrogenase [NAD(+)] to synthesize sn-glycerol 3-phosphate. Second, the mitochondrial outer membrane enzyme glycerol-3-phosphate acyltransferase esterifies an acyl-group to the sn-1 position of sn-glycerol 3-phosphate to form 1-acyl-sn-glycerol 3-phosphate (lysophosphatidic acid or LPA). Third, the enzyme 1-acyl-sn-glycerol-3-phosphate acyltransferase converts LPA into phosphatidic acid (PA or 1,2-diacyl-sn-glycerol 3-phosphate) by esterifying an acyl-group to the sn-2 position of the glycerol backbone. PA is then transferred to the inner mitochondrial membrane to continue cardiolipin synthesis. Fourth, magnesium-dependent phosphatidate cytidylyltransferase catalyzes the conversion of PA into CDP-diacylglycerol. Fifth, CDP-diacylglycerol--glycerol-3-phosphate 3-phosphatidyltransferase synthesizes phosphatidylglycerophosphate (PGP). Sixth, phosphatidylglycerophosphatase and protein-tyrosine phosphatase dephosphorylates PGP to form phosphatidylglycerol (PG). Last, cardiolipin synthase catalyzes the synthesis of cardiolipin by transferring a phosphatidyl group from a second CDP-diacylglycerol to PG. It requires a divalent metal cation cofactor.

## References
PMID 15057822, PMID 22673903, PMID 15489334, PMID 15632090